Pathway: Biosynthesis of nucleotide sugars - Thermobifida halotolerans
KEGG pathway thao01250
Organism: Thermobifida halotolerans (Prokaryotes > Bacteria > Actinomycetota > Thermobifida)
Genes are placed on KEGG's reference pathway by orthology. The organism may not use every step.
Class: Pathway map

UDP-MurNAc biosynthesis, Fru-6P => UDP-MurNAc (module M00995, complete in this genome):
(1) D-Fructose 6-phosphate => D-Glucosamine 6-phosphate. L-Glutamine + D-Fructose 6-phosphate <=> L-Glutamate + D-Glucosamine 6-phosphate (R00768, EC 2.6.1.16). Catalysed by glutamine---fructose-6-phosphate transaminase (isomerizing): glmS (NI17_016030).
(2) D-Glucosamine 6-phosphate => alpha-D-Glucosamine 1-phosphate. alpha-D-Glucosamine 1-phosphate <=> D-Glucosamine 6-phosphate (R02060, EC 5.4.2.10). Catalysed by phosphoglucosamine mutase: NI17_016035.
(3) alpha-D-Glucosamine 1-phosphate => N-Acetyl-alpha-D-glucosamine 1-phosphate. Acetyl-CoA + alpha-D-Glucosamine 1-phosphate <=> CoA + N-Acetyl-alpha-D-glucosamine 1-phosphate (R05332, EC 2.3.1.157). Catalysed by bifunctional UDP-N-acetylglucosamine pyrophosphorylase / glucosamine-1-phosphate N-acetyltransferase: glmU (NI17_022760).
(4) N-Acetyl-alpha-D-glucosamine 1-phosphate => UDP-N-acetyl-alpha-D-glucosamine. UTP + N-Acetyl-alpha-D-glucosamine 1-phosphate <=> Diphosphate + UDP-N-acetyl-alpha-D-glucosamine (R00416, EC 2.7.7.23). Catalysed by bifunctional UDP-N-acetylglucosamine pyrophosphorylase / glucosamine-1-phosphate N-acetyltransferase: glmU.
(5) UDP-N-acetyl-alpha-D-glucosamine => UDP-N-acetyl-3-(1-carboxyvinyl)-D-glucosamine. Phosphoenolpyruvate + UDP-N-acetyl-alpha-D-glucosamine <=> UDP-N-acetyl-3-(1-carboxyvinyl)-D-glucosamine + Orthophosphate (R00660, EC 2.5.1.7). Catalysed by UDP-N-acetylglucosamine 1-carboxyvinyltransferase: murA (NI17_018775).
(6) UDP-N-acetyl-3-(1-carboxyvinyl)-D-glucosamine => UDP-N-acetylmuramate. UDP-N-acetylmuramate + NAD+ <=> UDP-N-acetyl-3-(1-carboxyvinyl)-D-glucosamine + NADH + H+ (R03191, EC 1.3.1.98). Catalysed by UDP-N-acetylmuramate dehydrogenase: NI17_016310. Alternatively: UDP-N-acetylmuramate + NADP+ <=> UDP-N-acetyl-3-(1-carboxyvinyl)-D-glucosamine + NADPH + H+ (R03192, EC 1.3.1.98). Catalysed by UDP-N-acetylmuramate dehydrogenase: NI17_016310.

GDP-Man biosynthesis, Fru-6P => GDP-Man (module M01000, complete in this genome):
(1) D-Fructose 6-phosphate <=> D-Mannose 6-phosphate. D-Mannose 6-phosphate <=> D-Fructose 6-phosphate (R00772, EC 5.3.1.8). Catalysed by mannose-6-phosphate isomerase: manA (NI17_020090).
(2) D-Mannose 6-phosphate <=> D-Mannose 1-phosphate (R01818, EC 5.4.2.8). Catalysed by phosphomannomutase: NI17_015360; mannose-1-phosphate guanylyltransferase / phosphomannomutase: NI17_004680.
(3) D-Mannose 1-phosphate => GDP-mannose. GTP + D-Mannose 1-phosphate <=> Diphosphate + GDP-mannose (R00885, EC 2.7.7.13). Catalysed by mannose-1-phosphate guanylyltransferase / phosphomannomutase: NI17_004680.

ADP-LDmanHep biosynthesis, sedoheptulose-7P => ADP-LDmanHep (module M00064, partly present):
(1) Sedoheptulose 7-phosphate <=> D-glycero-beta-D-manno-Heptose 7-phosphate (R05645, EC 5.3.1.28). Catalysed by D-sedoheptulose 7-phosphate isomerase: NI17_001775.
(2) D-glycero-beta-D-manno-Heptose 7-phosphate => D-glycero-beta-D-manno-Heptose 1,7-bisphosphate. ATP + D-glycero-beta-D-manno-Heptose 7-phosphate <=> ADP + D-glycero-beta-D-manno-Heptose 1,7-bisphosphate (R05646, EC 2.7.1.167). Catalysed by D-beta-D-heptose 7-phosphate kinase / D-beta-D-heptose 1-phosphate adenosyltransferase: rfaE2 (NI17_001780).
(3) D-glycero-beta-D-manno-Heptose 1,7-bisphosphate => D-glycero-beta-D-manno-Heptose 1-phosphate. Reaction R05647. No gene is listed for this step.
(4) D-glycero-beta-D-manno-Heptose 1-phosphate => ADP-D-glycero-beta-D-manno-heptose. ATP + D-glycero-beta-D-manno-Heptose 1-phosphate <=> Diphosphate + ADP-D-glycero-beta-D-manno-heptose (R05644, EC 2.7.7.70). Catalysed by D-beta-D-heptose 7-phosphate kinase / D-beta-D-heptose 1-phosphate adenosyltransferase: rfaE2; D-glycero-beta-D-manno-heptose 1-phosphate adenylyltransferase: NI17_013640.
(5) ADP-D-glycero-beta-D-manno-heptose => ADP-L-glycero-beta-D-manno-heptose. Reaction R05176. No gene is listed for this step.

UDP-Glc biosynthesis, Glc => UDP-Glc (module M00549, partly present):
(1) alpha-D-Glucose => alpha-D-Glucose 6-phosphate. ATP + alpha-D-Glucose <=> ADP + alpha-D-Glucose 6-phosphate (R01786, EC 2.7.1.2). Catalysed by glucokinase: NI17_002545, NI17_021825. Alternatively: Polyphosphate + alpha-D-Glucose <=> Polyphosphate + alpha-D-Glucose 6-phosphate (R02189, EC 2.7.1.63). Catalysed by polyphosphate glucokinase: NI17_011080.
(2) alpha-D-Glucose 6-phosphate => D-Glucose 1-phosphate. Reaction R00959. No gene is listed for this step.
(3) D-Glucose 1-phosphate => UDP-glucose. UTP + D-Glucose 1-phosphate <=> Diphosphate + UDP-glucose (R00289, EC 2.7.7.9). Catalysed by UTP--glucose-1-phosphate uridylyltransferase: galU (NI17_022555).

Further reactions:
  N-Acetyl-D-mannosamine 6-phosphate => N-Acetylneuraminate 9-phosphate. N-Acetylneuraminate 9-phosphate + Orthophosphate <=> N-Acetyl-D-mannosamine 6-phosphate + Phosphoenolpyruvate + H2O (R04435, EC 2.5.1.56). Catalysed by N-acetylneuraminate synthase: NI17_020055.
  dTDP-glucose => dTDP-4-oxo-6-deoxy-D-glucose. dTDP-glucose <=> dTDP-4-oxo-6-deoxy-D-glucose + H2O (R06513, EC 4.2.1.46). Catalysed by dTDP-glucose 4,6-dehydratase: NI17_001790.
  UDP-N-acetyl-alpha-D-glucosamine => UDP-N-acetyl-2-amino-2-deoxy-D-glucuronate. UDP-N-acetyl-alpha-D-glucosamine + 2 NAD+ + H2O <=> UDP-N-acetyl-2-amino-2-deoxy-D-glucuronate + 2 NADH + 2 H+ (R00421, EC 1.1.1.136). Catalysed by UDP-N-acetyl-D-glucosamine dehydrogenase: NI17_015540.
  Sedoheptulose 7-phosphate <=> D-glycero-alpha-D-manno-Heptose 7-phosphate (R09769, EC 5.3.1.28). Catalysed by D-sedoheptulose 7-phosphate isomerase: NI17_001775.
  N-Acetyl-D-mannosamine => N-Acetylneuraminate. N-Acetylneuraminate + Orthophosphate <=> N-Acetyl-D-mannosamine + Phosphoenolpyruvate + H2O (R01804, EC 2.5.1.56). Catalysed by N-acetylneuraminate synthase: NI17_020055.
  UDP-glucose => UDP-glucuronate. UDP-glucose + H2O + 2 NAD+ <=> UDP-glucuronate + 2 NADH + 2 H+ (R00286, EC 1.1.1.22). Catalysed by UDPglucose 6-dehydrogenase: NI17_015610.
  alpha-D-Galactose => alpha-D-Galactose 1-phosphate. ATP + alpha-D-Galactose <=> ADP + alpha-D-Galactose 1-phosphate (R01092, EC 2.7.1.6). Catalysed by galactokinase: NI17_015750.
  UDP-glucose <=> UDP-alpha-D-galactose (R00291, EC 5.1.3.2). Catalysed by UDP-glucose 4-epimerase: NI17_006335, galE (NI17_015900), NI17_016675, NI17_021215.
  alpha-D-Glucose 6-phosphate <=> D-Fructose 6-phosphate (R13199, EC 5.3.1.9). Catalysed by glucose-6-phosphate isomerase: NI17_012310.
  D-Fructose => D-Fructose 6-phosphate. ATP + D-Fructose <=> ADP + D-Fructose 6-phosphate (R00760, EC 2.7.1.4). Catalysed by fructokinase: NI17_002050.

Modules complete in this genome:
  UDP-GlcNAc biosynthesis, prokaryotes, Fru-6P => UDP-GlcNAc (M00909)
  UDP-MurNAc biosynthesis, Fru-6P => UDP-MurNAc (M00995)
  GDP-Man biosynthesis, Fru-6P => GDP-Man (M01000)
